One subsystem of Latilactobacillus_fuchuensis_ELA214068_testmultiplegenomes (TheMEMOLab/SalmonMicrobialGenomeAtlas_SMGA), a genome-scale metabolic model of Latilactobacillus fuchuensis: 45 reactions and 26 genes.

- N-acetylmuramate 6-phosphate + Water → N-acetyl-D-glucosamine 6-phosphate(2-) + D-lactate in the cytosol. N-acetylmuramate 6-phosphate hydrolase (EC 4.2.1.126), encoded by Latilactobacillus_fuchuensis_ELA214068__testmultiplegenomes.RAST.CDS.866.
- N-Acetyl-D-glucosamine(anhydrous)N-Acetylmuramyl-tripeptide + Water → L-alanine-D-glutamate-meso-2,6-diaminoheptanedioate + N-Acetyl-D-glucosamine(anhydrous)N-Acetylmuramic acid in the cytosol. N-Acetyl-D-glucosamine(anhydrous)N-Acetylmuramyl-tripeptide amidase, encoded by Latilactobacillus_fuchuensis_ELA214068__testmultiplegenomes.RAST.CDS.213 or Latilactobacillus_fuchuensis_ELA214068__testmultiplegenomes.RAST.CDS.310.
- 1,6-anhydrous-N-Acetylmuramyl-tripeptide + Water → L-alanine-D-glutamate-meso-2,6-diaminoheptanedioate + 1,6-anhydrous-N-Acetylmuramate in the cytosol. anhydrous-N-Acetylmuramyl-tripeptide amidase, encoded by Latilactobacillus_fuchuensis_ELA214068__testmultiplegenomes.RAST.CDS.213 or Latilactobacillus_fuchuensis_ELA214068__testmultiplegenomes.RAST.CDS.310.
- 1,6-anhydrous-N-Acetylmuramyl-tetrapeptide + Water → L-alanine-D-glutamate-meso-2,6-diaminoheptanedioate-D-alanine + 1,6-anhydrous-N-Acetylmuramate in the cytosol. anhydrous-N-Acetylmuramyl-tetrapeptide amidase, encoded by Latilactobacillus_fuchuensis_ELA214068__testmultiplegenomes.RAST.CDS.310 or Latilactobacillus_fuchuensis_ELA214068__testmultiplegenomes.RAST.CDS.213.
- Acetyl-CoA + D-Glucosamine 1-phosphate → N-Acetyl-D-glucosamine 1-phosphate + Coenzyme A + proton in the cytosol. glucosamine-1-phosphate N-acetyltransferase (EC 2.3.1.157, 2.3.1.4), encoded by Latilactobacillus_fuchuensis_ELA214068__testmultiplegenomes.RAST.CDS.745 and Latilactobacillus_fuchuensis_ELA214068__testmultiplegenomes.RAST.CDS.745.
- ATP + Ammonium + Undecaprenyl-diphospho-N-acetylmuramoyl-(N-acetylglucosamine)-L-alanyl-D-glutamyl-L-lysyl-D-alanyl-D-alanine → ADP + proton + hydrogenphosphate + Undecaprenyl-diphospho-N-acetylmuramoyl-(N-acetylglucosamine)-L-alanyl-D-glutaminyl-L-lysyl-D-alanyl-D-alanine in the cytosol. glutamine synthetase (uaaAgld) (EC 6.3.1.2), encoded by Latilactobacillus_fuchuensis_ELA214068__testmultiplegenomes.RAST.CDS.1450.
- Water + two disacharide linked murein units, pentapeptide crosslinked tetrapeptide (A2pm->D-ala) (middle of chain) ⇌ D-alanine + two disacharide linked murein units, tetrapeptide corsslinked tetrapeptide (A2pm->D-ala) (middle of chain) in the cytosol. murein D,D-carboxypeptidase (murein5px4p) (periplasm), encoded by Latilactobacillus_fuchuensis_ELA214068__testmultiplegenomes.RAST.CDS.744 or Latilactobacillus_fuchuensis_ELA214068__testmultiplegenomes.RAST.CDS.375.
- 45 D-alanine + 45 ATP + Prenol-45n teichoic acid → 45 AMP + 45 Water + 45 Diphosphate + Prenol-45n teichoic acid-alanine substituted in the cytosol. D-alanine-polyphosphoribitol ligase, encoded by Latilactobacillus_fuchuensis_ELA214068__testmultiplegenomes.RAST.CDS.1146 and Latilactobacillus_fuchuensis_ELA214068__testmultiplegenomes.RAST.CDS.1148 and Latilactobacillus_fuchuensis_ELA214068__testmultiplegenomes.RAST.CDS.1149.
- Water + two linked disacharide pentapeptide and tetrapeptide murein units (uncrosslinked, middle of chain) ⇌ D-alanine + two linked disacharide tetrapeptide murein units (uncrosslinked, middle of chain) in the cytosol. murein D,D-carboxypeptidase (murein5p4p) (periplasm), encoded by Latilactobacillus_fuchuensis_ELA214068__testmultiplegenomes.RAST.CDS.744 or Latilactobacillus_fuchuensis_ELA214068__testmultiplegenomes.RAST.CDS.375.
- 24 D-alanine + 24 ATP + Myristoyllipoteichoic acid (n=24), linked, unsubstituted → 24 AMP + 24 Water + Myristoyllipoteichoic acid (n=24), linked, D-alanine substituted + 24 Diphosphate in the cytosol. Myristoyl-lipoteichoic acid synthesis n=24 unlinked D-alanine substituted, encoded by Latilactobacillus_fuchuensis_ELA214068__testmultiplegenomes.RAST.CDS.1146.
- 24 D-alanine + 24 ATP + Palmitoyllipoteichoic acid (n=24), linked, unsubstituted → 24 AMP + 24 Water + Palmitoyllipoteichoic acid (n=24), linked, D-alanine substituted + 24 Diphosphate in the cytosol. Palmitoyl-lipoteichoic acid synthesis n=24 unlinked D-alanine substituted, encoded by Latilactobacillus_fuchuensis_ELA214068__testmultiplegenomes.RAST.CDS.1146.
- 24 D-alanine + 24 ATP + Stearoyllipoteichoic acid (n=24), linked, unsubstituted → 24 AMP + 24 Water + 24 Diphosphate + Stearoyllipoteichoic acid (n=24), linked, D-alanine substituted in the cytosol. Stearoyl-lipoteichoic acid synthesis n=24 unlinked D-alanine substituted, encoded by Latilactobacillus_fuchuensis_ELA214068__testmultiplegenomes.RAST.CDS.1146.
- Anteisopentadecanoyllipoteichoic acid (n=24), linked, unsubstituted + 24 D-alanine + 24 ATP → Anteisopentadecanoyllipoteichoic acid (n=24), linked, D-alanine substituted + 24 AMP + 24 Water + 24 Diphosphate in the cytosol. Anteisopentadecanoyl-lipoteichoic acid synthesis n=24 unlinked D-alanine substituted, encoded by Latilactobacillus_fuchuensis_ELA214068__testmultiplegenomes.RAST.CDS.1146.
- Anteisoheptadecanoyllipoteichoic acid (n=24), linked, unsubstituted + 24 D-alanine + 24 ATP → Anteisoheptadecanoyllipoteichoic acid (n=24), linked, D-alanine substituted + 24 AMP + 24 Water + 24 Diphosphate in the cytosol. Anteisoheptadecanoyl-lipoteichoic acid synthesis n=24 unlinked D-alanine substituted, encoded by Latilactobacillus_fuchuensis_ELA214068__testmultiplegenomes.RAST.CDS.1146.
- 24 D-alanine + 24 ATP + Isotetradecanoyllipoteichoic acid (n=24), linked, unsubstituted → 24 AMP + 24 Water + Isotetradecanoyllipoteichoic acid (n=24), linked, D-alanine substituted + 24 Diphosphate in the cytosol. Isotetradecanoyl-lipoteichoic acid synthesis n=24 unlinked D-alanine substituted, encoded by Latilactobacillus_fuchuensis_ELA214068__testmultiplegenomes.RAST.CDS.1146.
- 24 D-alanine + 24 ATP + Isopentadecanoyllipoteichoic acid (n=24), linked, unsubstituted → 24 AMP + 24 Water + Isopentadecanoyllipoteichoic acid (n=24), linked, D-alanine substituted + 24 Diphosphate in the cytosol. Isopentadecanoyl-lipoteichoic acid synthesis n=24 unlinked D-alanine substituted, encoded by Latilactobacillus_fuchuensis_ELA214068__testmultiplegenomes.RAST.CDS.1146.
- 24 D-alanine + 24 ATP + Isohexadecanoyllipoteichoic acid (n=24), linked, unsubstituted → 24 AMP + 24 Water + Isohexadecanoyllipoteichoic acid (n=24), linked, D-alanine substituted + 24 Diphosphate in the cytosol. Isohexadecanoyl-lipoteichoic acid synthesis n=24 unlinked D-alanine substituted, encoded by Latilactobacillus_fuchuensis_ELA214068__testmultiplegenomes.RAST.CDS.1146.
- 24 D-alanine + 24 ATP + Isoheptadecanoyllipoteichoic acid (n=24), linked, unsubstituted → 24 AMP + 24 Water + Isoheptadecanoyllipoteichoic acid (n=24), linked, D-alanine substituted + 24 Diphosphate in the cytosol. Isoheptadecanoyl-lipoteichoic acid synthesis n=24 unlinked D-alanine substituted, encoded by Latilactobacillus_fuchuensis_ELA214068__testmultiplegenomes.RAST.CDS.1146.
- Water + three disacharide linked murein units (tetrapeptide crosslinked tetrapeptide (A2pm->D-ala) & tetrapeptide corsslinked tetrapepti... <Preview truncated at 128 characters> ⇌ three disacharide linked murein units (tetrapeptide crosslinked tetrapeptide (A2pm->D-ala), one uncrosslinked tetrapaptide) (mid... <Preview truncated at 128 characters> in the cytosol. murein D,D-endopeptidase (murein4px4px4p) (periplasm), encoded by Latilactobacillus_fuchuensis_ELA214068__testmultiplegenomes.RAST.CDS.375 or Latilactobacillus_fuchuensis_ELA214068__testmultiplegenomes.RAST.CDS.744.
- D-Glucosamine 1-phosphate ⇌ D-Glucosamine 6-phosphate in the cytosol. phosphoglucosamine mutase (EC 5.4.2.10), encoded by Latilactobacillus_fuchuensis_ELA214068__testmultiplegenomes.RAST.CDS.1417 or Latilactobacillus_fuchuensis_ELA214068__testmultiplegenomes.RAST.CDS.474.
- dTDP-4-dehydro-6-deoxy-alpha-D-glucose(2-) → dTDP-4-dehydro-6-deoxy-L-mannose(2-) in the cytosol. DTDP-4-Dehydrorhamnose 3, 5-Epimerase (EC 5.1.3.13), encoded by Latilactobacillus_fuchuensis_ELA214068__testmultiplegenomes.RAST.CDS.331.
- GDP-L-rhamnose + Nicotinamide adenine dinucleotide phosphate ⇌ GDP-4-oxo-L-rhamnose + proton + Nicotinamide adenine dinucleotide phosphate - reduced in the cytosol. dTDP-6-deoxy-L-mannose:NADP+ 4-oxidoreductase, encoded by Latilactobacillus_fuchuensis_ELA214068__testmultiplegenomes.RAST.CDS.324.
- Myristoyllipoteichoic acid (n=24), linked, unsubstituted + 24 UDP-N-acetyl-alpha-D-glucosamine(2-) ⇌ 24 proton + Myristoyllipoteichoic acid (n=24), linked, N-acetyl-D-glucosamine + 24 UDP in the cytosol. myristoyl-lipoteichoic acid synthesis (n=24), linked, N-acetylglucosamine substituted, encoded by Latilactobacillus_fuchuensis_ELA214068__testmultiplegenomes.RAST.CDS.501.
- Palmitoyllipoteichoic acid (n=24), linked, unsubstituted + 24 UDP-N-acetyl-alpha-D-glucosamine(2-) ⇌ 24 proton + Palmitoyllipoteichoic acid (n=24), linked, N-acetyl-D-glucosamine + 24 UDP in the cytosol. palmitoyl-lipoteichoic acid synthesis (n=24), linked, N-acetylglucosamine substituted, encoded by Latilactobacillus_fuchuensis_ELA214068__testmultiplegenomes.RAST.CDS.501.
- Stearoyllipoteichoic acid (n=24), linked, unsubstituted + 24 UDP-N-acetyl-alpha-D-glucosamine(2-) ⇌ 24 proton + Stearoyllipoteichoic acid (n=24), linked, N-acetyl-D-glucosamine + 24 UDP in the cytosol. stearoyl-lipoteichoic acid synthesis (n=24), linked, N-acetylglucosamine substituted, encoded by Latilactobacillus_fuchuensis_ELA214068__testmultiplegenomes.RAST.CDS.501.
- Anteisopentadecanoyllipoteichoic acid (n=24), linked, unsubstituted + 24 UDP-N-acetyl-alpha-D-glucosamine(2-) ⇌ Anteisopentadecanoyllipoteichoic acid (n=24), linked, N-acetyl-D-glucosamine + 24 proton + 24 UDP in the cytosol. anteisopentadecanoyl-lipoteichoic acid synthesis (n=24), linked, N-acetylglucosamine substituted, encoded by Latilactobacillus_fuchuensis_ELA214068__testmultiplegenomes.RAST.CDS.501.
- Isotetradecanoyllipoteichoic acid (n=24), linked, unsubstituted + 24 UDP-N-acetyl-alpha-D-glucosamine(2-) ⇌ 24 proton + Isotetradecanoyllipoteichoic acid (n=24), linked, N-acetyl-D-glucosamine + 24 UDP in the cytosol. isotetradecanoyl-lipoteichoic acid synthesis (n=24), linked, N-acetylglucosamine substituted, encoded by Latilactobacillus_fuchuensis_ELA214068__testmultiplegenomes.RAST.CDS.501.
- Isopentadecanoyllipoteichoic acid (n=24), linked, unsubstituted + 24 UDP-N-acetyl-alpha-D-glucosamine(2-) ⇌ 24 proton + Isopentadecanoyllipoteichoic acid (n=24), linked, N-acetyl-D-glucosamine + 24 UDP in the cytosol. isopentadecanoyl-lipoteichoic acid synthesis (n=24), linked, N-acetylglucosamine substituted, encoded by Latilactobacillus_fuchuensis_ELA214068__testmultiplegenomes.RAST.CDS.501.
- Isohexadecanoyllipoteichoic acid (n=24), linked, unsubstituted + 24 UDP-N-acetyl-alpha-D-glucosamine(2-) ⇌ 24 proton + Isohexadecanoyllipoteichoic acid (n=24), linked, N-acetyl-D-glucosamine + 24 UDP in the cytosol. isohexadecanoyl-lipoteichoic acid synthesis (n=24), linked, N-acetylglucosamine substituted, encoded by Latilactobacillus_fuchuensis_ELA214068__testmultiplegenomes.RAST.CDS.501.
- D-Alanyl-D-alanine + ATP + UDP-N-acetylmuramoyl-L-alanyl-gamma-D-glutamyl-L-lysine ⇌ ADP + proton + hydrogenphosphate + UDP-N-acetylmuramoyl-L-alanyl-gamma-D-glutamyl-L-lysyl-D-alanyl-D-alanine in the cytosol. UDP-N-acetylmuramoyl-L-alanyl-D-glutamyl-L-lysine:alanyl-D-alanine, encoded by Latilactobacillus_fuchuensis_ELA214068__testmultiplegenomes.RAST.CDS.661.
- UDP-N-acetylmuramoyl-L-alanyl-gamma-D-glutamyl-L-lysyl-D-alanyl-D-alanine + Undecaprenyl phosphate → Undecaprenyl-diphospho-N-acetylmuramoyl-L-alanyl-gamma-D-glutamyl-L-lysyl-D-alanyl-D-alanine + UMP in the cytosol. phospho-N-acetylmuramoyl-pentapeptide-transferase (gamma-glutamate) (EC 2.7.8.13), encoded by Latilactobacillus_fuchuensis_ELA214068__testmultiplegenomes.RAST.CDS.998.
- Undecaprenyl-diphospho-N-acetylmuramoyl-L-alanyl-gamma-D-glutamyl-L-lysyl-D-alanyl-D-alanine + UDP-N-acetyl-alpha-D-glucosamine(2-) → proton + Undecaprenyl-diphospho-N-acetylmuramoyl-(N-acetylglucosamine)-L-alanyl-gamma-D-glutamyl-L-lysyl-D-alanyl-D-alanine + UDP in the cytosol. UDP-N-acetylglucosamine-N-acetylmuramyl-(pentapeptide)pyrophosphoryl-undecaprenol N-acetylglucosamine transferase (EC 2.4.1.227), encoded by Latilactobacillus_fuchuensis_ELA214068__testmultiplegenomes.RAST.CDS.1000.
- ATP + Ammonium + Undecaprenyl-diphospho-N-acetylmuramoyl-(N-acetylglucosamine)-L-alanyl-gamma-D-glutamyl-L-lysyl-D-alanyl-D-alanine → ADP + proton + hydrogenphosphate + Undecaprenyl-diphospho-N-acetylmuramoyl-(N-acetylglucosamine)-L-alanyl-D-isoglutaminyl-L-lysyl-D-alanyl-D-alanine in the cytosol. glutamine synthetase (uaaGgla) (EC 6.3.1.2, 6.3.5.-), encoded by Latilactobacillus_fuchuensis_ELA214068__testmultiplegenomes.RAST.CDS.1450.
- proton + Nicotinamide adenine dinucleotide phosphate - reduced + UDP-N-acetyl-3-O-(1-carboxyvinyl)-D-glucosamine → Nicotinamide adenine dinucleotide phosphate + UDP-N-acetylmuramate in the cytosol. UDP-N-acetylenolpyruvoylglucosamine reductase (EC 1.3.1.98), encoded by Latilactobacillus_fuchuensis_ELA214068__testmultiplegenomes.RAST.CDS.1434.
- L-alanine + ATP + UDP-N-acetylmuramate → ADP + proton + hydrogenphosphate + UDP-N-acetylmuramoyl-L-alanine in the cytosol. UDP-N-acetylmuramoyl-L-alanine synthetase (EC 6.3.2.8), encoded by Latilactobacillus_fuchuensis_ELA214068__testmultiplegenomes.RAST.CDS.1276.
- ATP + D-Glutamate + UDP-N-acetylmuramoyl-L-alanine → ADP + proton + hydrogenphosphate + UDP-N-acetylmuramoyl-L-alanyl-D-glutamate in the cytosol. UDP-N-acetylmuramoyl-L-alanyl-D-glutamate synthetase (EC 6.3.2.9), encoded by Latilactobacillus_fuchuensis_ELA214068__testmultiplegenomes.RAST.CDS.999.
- ATP + L-lysine + UDP-N-acetylmuramoyl-L-alanyl-D-glutamate ⇌ ADP + proton + hydrogenphosphate + UDP-N-acetylmuramoyl-L-alanyl-alpha-D-glutamyl-L-lysine in the cytosol. UDP-N-acetylmuramoyl-L-alanyl-D-glutamate:L-lysine ligase, encoded by Latilactobacillus_fuchuensis_ELA214068__testmultiplegenomes.RAST.CDS.376.
- meso-2,6-Diaminoheptanedioate + ATP + UDP-N-acetylmuramoyl-L-alanyl-D-glutamate → ADP + proton + hydrogenphosphate + UDP-N-acetylmuramoyl-L-alanyl-D-gamma-glutamyl-meso-2,6-diaminopimelate in the cytosol. UDP-N-acetylmuramoyl-L-alanyl-D-glutamyl-meso-2,6-diaminopimelate synthetase (EC 6.3.2.13), no gene assigned.
- D-Alanyl-D-alanine + ATP + UDP-N-acetylmuramoyl-L-alanyl-D-gamma-glutamyl-meso-2,6-diaminopimelate → ADP + proton + hydrogenphosphate + UDP-N-acetylmuramoyl-L-alanyl-D-glutamyl-meso-2,6-diaminopimeloyl-D-alanyl-D-alanine in the cytosol. UDP-N-acetylmuramoyl-L-alanyl-D-glutamyl-meso-2,6-diaminopimeloyl-D-alanyl-D-alanine synthetase (EC 6.3.2.10), encoded by Latilactobacillus_fuchuensis_ELA214068__testmultiplegenomes.RAST.CDS.661.
- Undecaprenyl phosphate + UDP-N-acetylmuramoyl-L-alanyl-D-glutamyl-meso-2,6-diaminopimeloyl-D-alanyl-D-alanine → Undecaprenyl-diphospho-N-acetylmuramoyl-L-alanyl-D-glutamyl-meso-2,6-diaminopimeloyl-D-alanyl-D-alanine + UMP in the cytosol. phospho-N-acetylmuramoyl-pentapeptide-transferase (meso-2,6-diaminopimelate) (EC 2.7.8.13), encoded by Latilactobacillus_fuchuensis_ELA214068__testmultiplegenomes.RAST.CDS.998.
- UDP-N-acetyl-alpha-D-glucosamine(2-) + Undecaprenyl-diphospho-N-acetylmuramoyl-L-alanyl-D-glutamyl-meso-2,6-diaminopimeloyl-D-alanyl-D-alanine → proton + Undecaprenyl-diphospho-N-acetylmuramoyl-(N-acetylglucosamine)-L-ala-D-glu-meso-2,6-diaminopimeloyl-D-ala-D-ala + UDP in the cytosol. UDP-N-acetylglucosamine-N-acetylmuramyl-(pentapeptide)pyrophosphoryl-undecaprenol N-acetylglucosamine transferase (EC 2.4.1.227), encoded by Latilactobacillus_fuchuensis_ELA214068__testmultiplegenomes.RAST.CDS.1000.
- ATP + Ammonium + Undecaprenyl-diphospho-N-acetylmuramoyl-(N-acetylglucosamine)-L-ala-D-glu-meso-2,6-diaminopimeloyl-D-ala-D-ala → ADP + proton + hydrogenphosphate + Undecaprenyl-diphospho-N-acetylmuramoyl-(N-acetylglucosamine)-L-alanyl-D-glutaminyl-meso-2,6-diaminopimeloyl-D-alanyl-D-alanine in the cytosol. glutamine synthetase (uaagmda) (EC 6.3.1.2), encoded by Latilactobacillus_fuchuensis_ELA214068__testmultiplegenomes.RAST.CDS.1450.
- Peptidoglycan polymer (n-1 subunits) + proton + Undecaprenyl-diphospho-N-acetylmuramoyl-(N-acetylglucosamine)-L-ala-D-glu-meso-2,6-diaminopimeloyl-D-ala-D-ala → Peptidoglycan polymer (n subunits) + Carbon dioxide + Undecaprenyl diphosphate in the cytosol. Peptidoglycan subunit synthesis, encoded by Latilactobacillus_fuchuensis_ELA214068__testmultiplegenomes.RAST.CDS.351 or Latilactobacillus_fuchuensis_ELA214068__testmultiplegenomes.RAST.CDS.1025 or Latilactobacillus_fuchuensis_ELA214068__testmultiplegenomes.RAST.CDS.2.
- Water + Undecaprenyl diphosphate → proton + hydrogenphosphate + Undecaprenyl phosphate in the cytosol. undecaprenyl-diphosphatase, encoded by Latilactobacillus_fuchuensis_ELA214068__testmultiplegenomes.RAST.CDS.1762.
- UDP-N-acetyl-alpha-D-glucosamine(2-) + Undecaprenyl phosphate → UMP + Undecaprenyl diphospho N-acetyl-glucosamine in the cytosol. UDP-N-acetylglucosamine:undecaprenylphosphate N-acetylglucosamine -1-phosphate transferase, encoded by Latilactobacillus_fuchuensis_ELA214068__testmultiplegenomes.RAST.CDS.501.

Genes: Latilactobacillus_fuchuensis_ELA214068__testmultiplegenomes.RAST.CDS.501, Latilactobacillus_fuchuensis_ELA214068__testmultiplegenomes.RAST.CDS.866, Latilactobacillus_fuchuensis_ELA214068__testmultiplegenomes.RAST.CDS.213, Latilactobacillus_fuchuensis_ELA214068__testmultiplegenomes.RAST.CDS.310, Latilactobacillus_fuchuensis_ELA214068__testmultiplegenomes.RAST.CDS.1146, Latilactobacillus_fuchuensis_ELA214068__testmultiplegenomes.RAST.CDS.1148, Latilactobacillus_fuchuensis_ELA214068__testmultiplegenomes.RAST.CDS.1149, Latilactobacillus_fuchuensis_ELA214068__testmultiplegenomes.RAST.CDS.376, Latilactobacillus_fuchuensis_ELA214068__testmultiplegenomes.RAST.CDS.745, Latilactobacillus_fuchuensis_ELA214068__testmultiplegenomes.RAST.CDS.1450, Latilactobacillus_fuchuensis_ELA214068__testmultiplegenomes.RAST.CDS.744, Latilactobacillus_fuchuensis_ELA214068__testmultiplegenomes.RAST.CDS.375, Latilactobacillus_fuchuensis_ELA214068__testmultiplegenomes.RAST.CDS.998, Latilactobacillus_fuchuensis_ELA214068__testmultiplegenomes.RAST.CDS.351, Latilactobacillus_fuchuensis_ELA214068__testmultiplegenomes.RAST.CDS.1025, Latilactobacillus_fuchuensis_ELA214068__testmultiplegenomes.RAST.CDS.2, Latilactobacillus_fuchuensis_ELA214068__testmultiplegenomes.RAST.CDS.1417, Latilactobacillus_fuchuensis_ELA214068__testmultiplegenomes.RAST.CDS.474, Latilactobacillus_fuchuensis_ELA214068__testmultiplegenomes.RAST.CDS.331, Latilactobacillus_fuchuensis_ELA214068__testmultiplegenomes.RAST.CDS.324, Latilactobacillus_fuchuensis_ELA214068__testmultiplegenomes.RAST.CDS.661, Latilactobacillus_fuchuensis_ELA214068__testmultiplegenomes.RAST.CDS.1000, Latilactobacillus_fuchuensis_ELA214068__testmultiplegenomes.RAST.CDS.999, Latilactobacillus_fuchuensis_ELA214068__testmultiplegenomes.RAST.CDS.1276, Latilactobacillus_fuchuensis_ELA214068__testmultiplegenomes.RAST.CDS.1434, Latilactobacillus_fuchuensis_ELA214068__testmultiplegenomes.RAST.CDS.1762

Subsystem: Cell wall biosynthesis